C_acetobutylicum (DriesClose/Validation-PaRMMoSaHN): diacylglycerol biosynthesis (PUFA enrichment in oilseed)
Organism: an organism or community that the file does not name
4 reactions and 1 gene.

- CDPcholine + 1,2-Diacyl-sn-glycerol => H+ + CMP + Lecithin in the cytosol. CDP-choline:1,2-diacyl-sn-glycerol cholinephosphotransferase (EC 2.7.8.2, 2.7.8.16), encoded by BCPNCO_14715.
- CDPcholine + 1-Alkyl-2-acetyl-sn-glycerol <=> H+ + CMP + 2-Acetyl-1-alkyl-sn-glycero-3-phosphocholine in the cytosol. CDP-choline:1-alkyl-2-acetylglycerol cholinephosphotransferase (EC 2.7.8.2, 2.7.8.16), encoded by BCPNCO_14715.
- CMP-2-trimethylaminoethylphosphonate + 1,2-Diacyl-sn-glycerol <=> H+ + CMP + Diacylglyceryl-2-trimethylaminoethylphosphonate in the cytosol. CMP-N-trimethyl-2-aminoethylphosphonate:1,2-diacylglycerol cholinephosphotransferase (EC 2.7.8.2, 2.7.8.16), encoded by BCPNCO_14715.
- CDPcholine + 1-Alkyl-2-acylglycerol <=> H+ + CMP + 1-Radyl-2-acyl-sn-glycero-3-phosphocholine in the cytosol. rxn07266 (EC 2.7.8.2, 2.7.8.16), encoded by BCPNCO_14715.